Pathway: Cysteine and methionine metabolism - Blochmannia endosymbiont of Camponotus (Colobopsis) obliquus 757
KEGG pathway ben00270
Organism: Blochmannia endosymbiont of Camponotus (Colobopsis) obliquus 757 (Prokaryotes > Bacteria > Enterobacteria > Blochmanniella)
Genes are placed on KEGG's reference pathway by orthology. The organism may not use every step.
Class: Metabolism > Amino acid metabolism

Methionine biosynthesis, aspartate => homoserine => methionine (module M00017, complete in this genome)
1. L-Aspartate => 4-Phospho-L-aspartate. ATP + L-Aspartate <=> ADP + 4-Phospho-L-aspartate (R00480, EC 2.7.2.4). Catalysed by bifunctional aspartokinase / homoserine dehydrogenase 1: thrA (BOBLI757_112).
2. 4-Phospho-L-aspartate => L-Aspartate 4-semialdehyde. L-Aspartate 4-semialdehyde + Orthophosphate + NADP+ <=> 4-Phospho-L-aspartate + NADPH + H+ (R02291, EC 1.2.1.11). Catalysed by aspartate-semialdehyde dehydrogenase: asd (BOBLI757_582).
3. L-Aspartate 4-semialdehyde <=> L-Homoserine. L-Homoserine + NAD+ <=> L-Aspartate 4-semialdehyde + NADH + H+ (R01773, EC 1.1.1.3). Catalysed by bifunctional aspartokinase / homoserine dehydrogenase 1: thrA. Alternatively: L-Homoserine + NADP+ <=> L-Aspartate 4-semialdehyde + NADPH + H+ (R01775, EC 1.1.1.3). Catalysed by bifunctional aspartokinase / homoserine dehydrogenase 1: thrA.
4. L-Homoserine <=> O-Succinyl-L-homoserine. Succinyl-CoA + L-Homoserine <=> CoA + O-Succinyl-L-homoserine (R01777, EC 2.3.1.46). Catalysed by homoserine O-succinyltransferase/O-acetyltransferase: metA (BOBLI757_641).
5. O-Succinyl-L-homoserine => L-Cystathionine. O-Succinyl-L-homoserine + L-Cysteine <=> L-Cystathionine + Succinate (R03260, EC 2.5.1.48). Catalysed by cystathionine gamma-synthase: metB (BOBLI757_607).
6. From the product of step 3: L-Homoserine => O-Phospho-L-homoserine. ATP + L-Homoserine <=> ADP + O-Phospho-L-homoserine (R01771, EC 2.7.1.39). Catalysed by homoserine kinase: thrB (BOBLI757_113).
7. O-Phospho-L-homoserine => L-Cystathionine. Reaction R13363. No gene is listed for this step.
8. L-Cystathionine => L-Homocysteine. L-Cystathionine + H2O <=> L-Homocysteine + Ammonia + Pyruvate (R01286, EC 4.4.1.13). Catalysed by cysteine-S-conjugate beta-lyase: metC (BOBLI757_068).
9. L-Homocysteine => L-Methionine. 5-Methyltetrahydropteroyltri-L-glutamate + L-Homocysteine <=> Tetrahydropteroyltri-L-glutamate + L-Methionine (R04405, EC 2.1.1.14). Catalysed by 5-methyltetrahydropteroyltriglutamate--homocysteine methyltransferase: metE (BOBLI757_637).

Cysteine biosynthesis, serine => cysteine (module M00021, complete in this genome)
1. L-Serine <=> O-Acetyl-L-serine. L-Serine + Acetyl-CoA <=> O-Acetyl-L-serine + CoA (R00586, EC 2.3.1.30). Catalysed by serine O-acetyltransferase: cysE (BOBLI757_612).
2. O-Acetyl-L-serine + Hydrogen sulfide => L-Cysteine. O-Acetyl-L-serine + Hydrogen sulfide <=> L-Cysteine + Acetate (R00897, EC 2.5.1.47). Catalysed by cysteine synthase: cysK (BOBLI757_512).

Further reactions
  L-Methionine => S-Adenosyl-L-methionine. Orthophosphate + Diphosphate + S-Adenosyl-L-methionine <=> ATP + L-Methionine + H2O (R00177, EC 2.5.1.6). Catalysed by S-adenosylmethionine synthetase: metK (BOBLI757_252).
  L-Homoserine => O-Acetyl-L-homoserine. Acetyl-CoA + L-Homoserine <=> CoA + O-Acetyl-L-homoserine (R01776, EC 2.3.1.31). Catalysed by homoserine O-succinyltransferase/O-acetyltransferase: metA.
  O-Acetyl-L-homoserine => L-Homocysteine. O-Acetyl-L-homoserine + Thiosulfate + Thioredoxin + H+ <=> L-Homocysteine + Sulfite + Thioredoxin disulfide + Acetate (R02026). Catalysed by cystathionine gamma-synthase: metB.
  O-Acetyl-L-homoserine => L-Cystathionine. O-Acetyl-L-homoserine + L-Cysteine <=> L-Cystathionine + Acetate (R03217, EC 2.5.1.48). Catalysed by cystathionine gamma-synthase: metB.
  O-Succinyl-L-homoserine => 2-Oxobutanoate. O-Succinyl-L-homoserine + H2O <=> 2-Oxobutanoate + Succinate + Ammonia (R00999, EC 2.5.1.48). Catalysed by cystathionine gamma-synthase: metB.
  2-Oxobutanoate <=> (S)-2-Aminobutanoate. (S)-2-Aminobutanoate + 2-Oxoglutarate <=> 2-Oxobutanoate + L-Glutamate (R10991, EC 2.6.1.42). Catalysed by branched-chain amino acid aminotransferase: ilvE (BOBLI757_599).
  O-Succinyl-L-homoserine => L-Homocysteine. O-Succinyl-L-homoserine + Hydrogen sulfide <=> L-Homocysteine + Succinate (R01288, EC 2.5.1.48). Catalysed by cystathionine gamma-synthase: metB.
  L-Cysteine <=> Pyruvate. L-Cysteine + H2O <=> Hydrogen sulfide + Pyruvate + Ammonia (R00782, EC 4.4.1.13). Catalysed by cysteine-S-conjugate beta-lyase: metC.
  3-Sulfino-L-alanine => 3-Sulfinylpyruvate. 3-Sulfino-L-alanine + 2-Oxoglutarate <=> 3-Sulfinylpyruvate + L-Glutamate (R02619, EC 2.6.1.1). Catalysed by aspartate aminotransferase: aspC (BOBLI757_424).
  L-Cysteine <=> Mercaptopyruvate. L-Cysteine + 2-Oxoglutarate <=> Mercaptopyruvate + Glutamate (R00896, EC 2.6.1.1). Catalysed by aspartate aminotransferase: aspC.
  L-Cysteate <=> 3-Sulfopyruvate. L-Cysteate + 2-Oxoglutarate <=> 3-Sulfopyruvate + L-Glutamate (R02433, EC 2.6.1.1). Catalysed by aspartate aminotransferase: aspC.
  L-Cystine => Thiocysteine. L-Cystine + H2O <=> Pyruvate + Ammonia + Thiocysteine (R02408, EC 4.4.1.13). Catalysed by cysteine-S-conjugate beta-lyase: metC.
  O-Phospho-L-serine <=> 3-Phosphonooxypyruvate. O-Phospho-L-serine + 2-Oxoglutarate <=> 3-Phosphonooxypyruvate + L-Glutamate (R04173, EC 2.6.1.52). Catalysed by phosphoserine aminotransferase: serC (BOBLI757_386).
  O-Phospho-L-serine => L-Cysteine. O-Phospho-L-serine + Hydrogen sulfide <=> L-Cysteine + Orthophosphate (R07274, EC 2.5.1.47). Catalysed by cysteine synthase: cysK.

Modules complete in this genome
  Cysteine biosynthesis, serine => cysteine (M00021)
  Methionine biosynthesis, aspartate => homoserine => methionine (M00017)
